Cardiolipin Biosynthesis CL(13:0/a-13:0/i-20:0/23:0) (PW198111)

Organism: Homo sapiens
Category: Metabolic

Summary
Cardiolipin (CL) is an important component of the inner mitochondrial membrane where it constitutes about 20% of the total lipid composition. It is essential for the optimal function of numerous enzymes that are involved in mitochondrial energy metabolism (Wikipedia). Cardiolipin biosynthesis occurs mainly in the mitochondria, but there also exists an alternative synthesis route for CDP-diacylglycerol that takes place in the endoplasmic reticulum. This second route may supplement this pathway. All membrane-localized enzymes are coloured dark green in the image. First, dihydroxyacetone phosphate (or glycerone phosphate) from glycolysis is used by the cytosolic enzyme glycerol-3-phosphate dehydrogenase [NAD(+)] to synthesize sn-glycerol 3-phosphate. Second, the mitochondrial outer membrane enzyme glycerol-3-phosphate acyltransferase esterifies an acyl-group to the sn-1 position of sn-glycerol 3-phosphate to form 1-acyl-sn-glycerol 3-phosphate (lysophosphatidic acid or LPA). Third, the enzyme 1-acyl-sn-glycerol-3-phosphate acyltransferase converts LPA into phosphatidic acid (PA or 1,2-diacyl-sn-glycerol 3-phosphate) by esterifying an acyl-group to the sn-2 position of the glycerol backbone. PA is then transferred to the inner mitochondrial membrane to continue cardiolipin synthesis. Fourth, magnesium-dependent phosphatidate cytidylyltransferase catalyzes the conversion of PA into CDP-diacylglycerol. Fifth, CDP-diacylglycerol--glycerol-3-phosphate 3-phosphatidyltransferase synthesizes phosphatidylglycerophosphate (PGP). Sixth, phosphatidylglycerophosphatase and protein-tyrosine phosphatase dephosphorylates PGP to form phosphatidylglycerol (PG). Last, cardiolipin synthase catalyzes the synthesis of cardiolipin by transferring a phosphatidyl group from a second CDP-diacylglycerol to PG. It requires a divalent metal cation cofactor.

References
PMID 16678169, PMID 21173190, PMID 22409430, PMID 16460752